AGORA2 Enterococcus faecium UAA1025: ROS detoxification
Organism: Enterococcus faecium UAA1025
3 reactions and 5 genes.

reaction | equation | compartment | EC | gene rule | PMID
Superoxide Dismutase | 2 H+ + 2 superoxide → Hydrogen peroxide + O2 | cytosol | 1.15.1.1 | U9Y_RS06650 | -
hydrogen peroxide reductase (thioredoxin) | Hydrogen peroxide + Reduced thioredoxin → 2 H2O + Oxidized thioredoxin | cytosol | 1.11.1.7 | U9Y_RS09035 or U9Y_RS11405 or U9Y_RS18335 | -
Hydrogen-Peroxide:Hydrogen-Peroxide Oxidoreductase Ec:1.11.1.6 | 2 Hydrogen peroxide → 2 H2O + O2 | cytosol | 1.11.1.6 | U9Y_RS11725 | -

Genes: U9Y_RS06650, U9Y_RS09035, U9Y_RS11405, U9Y_RS18335, U9Y_RS11725